A KEGG organism pathway
Organism: Undibacterium sp. YM2 (Prokaryotes > Bacteria > Betaproteobacteria > Undibacterium)
Derived from the reference map by orthology, which does not show that the pathway is active here.
Only part of this genome's gene assignments is listed here.

## Reaction sequence 1
(1) Nitrate => Nitrite. Nitrite + Acceptor + H2O <=> Nitrate + Reduced acceptor (R00798, EC 1.7.99.-). Catalysed by nitrate reductase / nitrite oxidoreductase, alpha subunit: narG (UNDYM_4619); nitrate reductase / nitrite oxidoreductase, beta subunit: narH (UNDYM_4620); nitrate reductase gamma subunit: narI (UNDYM_4622).
(2) Nitrite => Ammonia. Ammonia + 3 NAD+ + 2 H2O <=> Nitrite + 3 NADH + 3 H+ (R00787, EC 1.7.1.4). Catalysed by nitrite reductase [NAD(P)H] small subunit: UNDYM_1279; nitrite reductase [NAD(P)H] large subunit: UNDYM_1278. Alternatively: Ammonia + 3 NADP+ + 2 H2O <=> Nitrite + 3 NADPH + 3 H+ (R00789, EC 1.7.1.4). Catalysed by nitrite reductase [NAD(P)H] small subunit: UNDYM_1279; nitrite reductase [NAD(P)H] large subunit: UNDYM_1278.

## Further reactions
- Nitrate => Nitrite. Nitrate + Hydroquinone <=> Nitrite + Quinone + H2O (R09497, EC 1.7.5.1). Catalysed by nitrate reductase / nitrite oxidoreductase, alpha subunit: narG; nitrate reductase / nitrite oxidoreductase, beta subunit: narH; nitrate reductase gamma subunit: narI.

The pathway described above: Nitrogen cycle - Undibacterium sp. YM2
KEGG pathway uny01310
Class: Pathway map

This map is essentially the same as map00910 Nitrogen metabolism, but an emphasis here is how chemical compounds are transformed as a biogeochemical cycle and how different microorganisms are involved in specific transformation processes represented by KEGG module M numbers. They include: nitrogen fixation of converting atmospheric nitrogen to ammonia by diazotrophs, such as Rhizobium and Klebsiella, nitrification or oxidation of ammonia to nitrite and nitrate by denitrifying bacteria, such as Nitrosospira, denitrification or reduction of nitrate ultimately to molecular nitrogen by denitrifying bacteria, such as Pseudomonas, dissimilatory nitrate reduction from nitrate to ammonia by many bacteria including Enterobacteria, and annamox or anaerobic ammonium oxidation for conversion of nitrite and ammonium ion directly to molecular nitrogen by certain Planctomycetota. In the nitrogen cycle, eukaryotes are involved only in the energy-consuming assimilatory nitrate reduction. More details of organism groups responsible for each transformation step can be viewed from Taxonomy mapping.

## Modules complete in this genome
- Assimilatory nitrate reduction, nitrate => ammonia (M00531)
